succinateaerobicNH4 (SBRG/MetPath): Arginine and Proline Metabolism
Organism: Escherichia coli str. K-12 substr. MG1655
40 reactions and 41 genes.

reaction | equation | compartment | EC | gene rule | PMID
Acetylornithine deacetylase | N2-Acetyl-L-ornithine + H2O -> Acetate + Ornithine | cytosol | 3.5.1.14, 3.5.1.16 | argE | -
Ornithine carbamoyltransferase | Carbamoyl phosphate + Ornithine <-> L-Citrulline + H+ + Phosphate | cytosol | 2.1.3.3 | argI or argF | -
Argininosuccinate synthase | L-Aspartate + ATP + L-Citrulline -> AMP + N(omega)-(L-Arginino)succinate + H+ + Diphosphate | cytosol | 6.3.4.5 | argG | -
Argininosuccinate lyase | N(omega)-(L-Arginino)succinate <-> L-Arginine + Fumarate | cytosol | 4.3.2.1 | argH | -
Arginine decarboxylase | L-Arginine + H+ -> Agmatine + CO2 | cytosol | 4.1.1.19 | adiA | -
Agmatinase | Agmatine + H2O -> Putrescine + Urea | cytosol | 3.5.3.11 | speB | -
Putrescine Transaminase | 2-Oxoglutarate + Putrescine -> 4-Aminobutanal + L-Glutamate | cytosol | 2.6.1.29, 2.6.1.82 | patA | -
Aminobutyraldehyde dehydrogenase | 4-Aminobutanal + H2O + NAD+ -> 4-Aminobutanoate + 2 H+ + NADH | cytosol | 1.2.1.-, 1.2.1.19, 1.2.1.3 | patD | -
4-aminobutyrate transaminase | 4-Aminobutanoate + 2-Oxoglutarate -> L-Glutamate + Succinic semialdehyde | cytosol | 2.6.1.19 | gabT or puuE | -
N-acetylglutamate synthase | Acetyl-CoA + L-Glutamate -> N-Acetyl-L-glutamate + CoA + H+ | cytosol | 2.3.1.1 | argA | -
Acetylglutamate kinase | N-Acetyl-L-glutamate + ATP -> N-Acetyl-L-glutamyl 5-phosphate + ADP | cytosol | 2.7.2.8 | argB | -
N-acetyl-g-glutamyl-phosphate reductase | N-Acetyl-L-glutamate 5-semialdehyde + NADP+ + Phosphate <-> N-Acetyl-L-glutamyl 5-phosphate + H+ + NADPH | cytosol | 1.2.1.38 | argC | -
Acetylornithine transaminase | N2-Acetyl-L-ornithine + 2-Oxoglutarate <-> N-Acetyl-L-glutamate 5-semialdehyde + L-Glutamate | cytosol | 2.6.1.11 | astC or argD | -
N-acetylornithine deacetylase | N-Acetyl-L-glutamate 5-semialdehyde + H2O -> Acetate + L-Glutamate 5-semialdehyde | cytosol | - | argE | -
L-glutamate 5-semialdehyde dehydratase (spontaneous) | L-Glutamate 5-semialdehyde -> 1-Pyrroline-5-carboxylate + H+ + H2O | cytosol | - | none (spontaneous) | -
1-pyrroline-5-carboxylate dehydrogenase | 1-Pyrroline-5-carboxylate + 2 H2O + NAD+ -> L-Glutamate + H+ + NADH | cytosol | 1.2.1.88, 1.5.1.12 | putA | -
Glutamate 5-kinase | ATP + L-Glutamate -> ADP + L-Glutamate 5-phosphate | cytosol | 2.7.2.11 | proB | -
Glutamate-5-semialdehyde dehydrogenase | L-Glutamate 5-phosphate + H+ + NADPH -> L-Glutamate 5-semialdehyde + NADP+ + Phosphate | cytosol | 1.2.1.41 | proA | -
Pyrroline-5-carboxylate reductase | 1-Pyrroline-5-carboxylate + 2 H+ + NADPH -> NADP+ + L-Proline | cytosol | 1.5.1.2 | proC | -
Proline dehydrogenase | FAD + L-Proline -> 1-Pyrroline-5-carboxylate + FADH2 + H+ | cytosol | 1.5.-.-, 1.5.99.8 | putA | -
Gamma-hydroxybutyrate dehydrogenase (NADH) | H+ + NADH + Succinic semialdehyde <-> Gamma-hydroxybutyrate + NAD+ | cytosol | 1.1.1.61 | yihU | -
Succinate-semialdehyde dehydrogenase (NAD) | H2O + NAD+ + Succinic semialdehyde -> 2 H+ + NADH + Succinate | cytosol | 1.2.1.16, 1.2.1.24 | sad | -
Succinate-semialdehyde dehydrogenase (NADP) | H2O + NADP+ + Succinic semialdehyde -> 2 H+ + NADPH + Succinate | cytosol | 1.2.1.16, 1.2.1.79 | gabD or sad | -
Spermidine synthase | S-Adenosylmethioninamine + Putrescine -> 5-Methylthioadenosine + H+ + Spermidine | cytosol | 2.5.1.16 | speE | -
Methylthioadenosine nucleosidase | 5-Methylthioadenosine + H2O -> 5-Methylthio-D-ribose + Adenine | cytosol | 3.2.2.16, 3.2.2.9 | mtn | -
Glutathionylspermidine synthetase | ATP + Reduced glutathione + Spermidine -> ADP + Glutathionylspermidine + H+ + Phosphate | cytosol | 6.3.1.8, 6.3.1.9 | gss | -
Glutathionylspermidine amidase | Glutathionylspermidine + H2O -> Reduced glutathione + Spermidine | cytosol | 3.5.1.-, 3.5.1.78 | gss | -
Spermidine acetyltransferase | Acetyl-CoA + Spermidine -> N1-Acetylspermidine + CoA + H+ | cytosol | 2.3.1.57 | speG | -
Spermidine acetyltransferase (N8) | Acetyl-CoA + Spermidine -> CoA + H+ + N8-Acetylspermidine | cytosol | 2.3.1.57, 2.6.1.29 | speG | -
Arginine succinyltransferase | L-Arginine + Succinyl-CoA -> CoA + H+ + N2-Succinyl-L-arginine | cytosol | 2.3.1.109 | astA | -
Succinylarginine dihydrolase | 2 H+ + 2 H2O + N2-Succinyl-L-arginine -> CO2 + 2 Ammonium + N2-Succinyl-L-ornithine | cytosol | 3.5.3.23 | astB | -
Succinylornithine transaminase | 2-Oxoglutarate + N2-Succinyl-L-ornithine -> L-Glutamate + N2-Succinyl-L-glutamate 5-semialdehyde | cytosol | 2.6.1.81 | astC | -
Succinylglutamic semialdehyde dehydrogenase | H2O + NAD+ + N2-Succinyl-L-glutamate 5-semialdehyde -> 2 H+ + NADH + N2-Succinyl-L-glutamate | cytosol | 1.2.1.71 | astD | -
Succinylglutamate desuccinylase | H2O + N2-Succinyl-L-glutamate -> L-Glutamate + Succinate | cytosol | 3.5.1.96 | astE | -
Ornithine Decarboxylase | H+ + Ornithine -> CO2 + Putrescine | cytosol | 4.1.1.17 | speC or speF | -
Adenosylmethionine decarboxylase | S-Adenosyl-L-methionine + H+ -> S-Adenosylmethioninamine + CO2 | cytosol | 4.1.1.50 | speD | -
Aminopropylcadaverine synthase | 1,5-Diaminopentane + S-Adenosylmethioninamine -> 5-Methylthioadenosine + H+ + N-3-aminopropyl-1,5-diaminopentane | cytosol | 2.5.1, 2.5.1.16 | speE | -
Aminopeptidase (pro-gly) | H2O + L-Prolinylglycine -> Glycine + L-Proline | cytosol | - | pepA or pepD or pepB or pepN | -
Arginine decarboxylase | L-Arginine + H+ -> Agmatine + CO2 | periplasm | 4.1.1.19 | speA | -
Carbamoyl-phosphate synthase (glutamine-hydrolysing) | 2 ATP + L-Glutamine + H2O + Bicarbonate -> 2 ADP + Carbamoyl phosphate + L-Glutamate + 2 H+ + Phosphate | cytosol | 6.3.5.5 | carA and carB | -